SRR9206226.asm1 (Gibbons-Lab/2021_microbiome_course_data): Valine, leucine, and isoleucine metabolism
Organism: an organism or community that the file does not name
20 reactions and 16 genes.
The model file names no subsystems; reactions are grouped by the subsystem or pathway that their identifiers have in BiGG, VMH, KEGG or MetaCyc, so a group may be only a fragment of its pathway.

reaction | equation | compartment | EC | gene rule | PMID
3HBCOAHL: 3-hydroxyisobutyryl-CoA hydrolase | (S)-3-Hydroxyisobutyryl-CoA + H2O => 3-Hydroxy-2-methylpropanoate + CoA + H+ | cytosol | 3.1.2.4 | - | -
ACOADH2: Acyl CoA dehydrogenase  isobutyryl CoA | 2 Isobutyryl-CoA + O2 => 2 2-Methylprop-2-enoyl-CoA + 2 H2O | cytosol | 1.3.99.2 | - | -
DHAD1: Dihydroxy-acid dehydratase (2,3-dihydroxy-3-methylbutanoate) | (R)-2,3-Dihydroxy-3-methylbutanoate => 3-Methyl-2-oxobutanoate + H2O | cytosol | 4.2.1.9 | k141_12_75 | -
IPPS: 2-isopropylmalate synthase | 3-Methyl-2-oxobutanoate + Acetyl-CoA + H2O => 3-Carboxy-3-hydroxy-4-methylpentanoate + CoA + H+ | cytosol | 2.3.3.13 | k141_14_250 or k141_27_34 | -
IPPMIb: 2-isopropylmalate hydratase | 2-Isopropylmaleate + H2O <=> 3-Carboxy-3-hydroxy-4-methylpentanoate | cytosol | 4.2.1.33 | k141_9_89 or k141_9_90 or (k141_9_89 and k141_9_90) | -
VALTA: Valine transaminase | 2-Oxoglutarate + L-Valine <=> 3-Methyl-2-oxobutanoate + L-Glutamate | cytosol | 2.6.1.42, 2.6.1.6 | k141_9_151 | -
VPAMTr: Valine-pyruvate aminotransferase | 3-Methyl-2-oxobutanoate + L-Alanine <=> Pyruvate + L-Valine | cytosol | 2.6.1.66 | k141_38_236 | -
ACHBS: 2-aceto-2-hydroxybutanoate synthase | 2-Oxobutanoate + H+ + Pyruvate => (S)-2-Aceto-2-hydroxybutanoate + CO2 | cytosol | 2.2.1.6 | k141_38_72 or k141_44_36 or k141_9_239 or (k141_38_72 and k141_9_239) | -
KARA2: Ketol-acid reductoisomerase (2-Acetolactate) | (S)-2-Aceto-2-hydroxybutanoate + H+ + NADPH <=> (R)-2,3-Dihydroxy-3-methylpentanoate + NADP+ | cytosol | 1.1.1.86 | k141_5_36 | -
DHAD2: Dihydroxy-acid dehydratase (2,3-dihydroxy-3-methylpentanoate) | (R)-2,3-Dihydroxy-3-methylpentanoate => (S)-3-Methyl-2-oxopentanoate + H2O | cytosol | 4.2.1.9 | k141_12_75 | -
ILETA: Isoleucine transaminase | 2-Oxoglutarate + L-Isoleucine <=> (S)-3-Methyl-2-oxopentanoate + L-Glutamate | cytosol | 2.6.1.42 | k141_9_151 | -
LEUTA: Leucine transaminase | 2-Oxoglutarate + L-Leucine <=> 4-Methyl-2-oxopentanoate + L-Glutamate | cytosol | 2.6.1.42, 2.6.1.6, 2.6.1.67 | k141_9_151 | -
ACLS: Acetolactate synthase | H+ + 2 Pyruvate => (S)-2-Acetolactate + CO2 | cytosol | 2.2.1.6 | k141_38_72 or k141_9_2 or k141_9_239 or (k141_38_72 and k141_9_239) | -
KARA1: Ketol-acid reductoisomerase (2,3-dihydroxy-3-methylbutanoate) | (R)-2,3-Dihydroxy-3-methylbutanoate + NADP+ <=> (S)-2-Acetolactate + H+ + NADPH | cytosol | 1.1.1.383, 1.1.1.86 | k141_5_36 | -
IPMD: 3-isopropylmalate dehydrogenase | 3-Carboxy-2-hydroxy-4-methylpentanoate + NAD+ => 3-Carboxy-4-methyl-2-oxopentanoate + H+ + NADH | cytosol | 1.1.1.85 | k141_14_99 or k141_9_215 | -
OMCDC: 2-Oxo-4-methyl-3-carboxypentanoate decarboxylation | 3-Carboxy-4-methyl-2-oxopentanoate + H+ => 4-Methyl-2-oxopentanoate + CO2 | cytosol | 1.1.1.85 | k141_14_99 or k141_9_215 (can also be spontaneous) | -
IPPMIa: 3-isopropylmalate dehydratase | 3-Carboxy-2-hydroxy-4-methylpentanoate <=> 2-Isopropylmaleate + H2O | cytosol | 4.2.1.33 | k141_9_89 or k141_9_90 or (k141_9_89 and k141_9_90) | -
MMSAD1: Methylmalonate semialdehyde dehydrogenase | 2-Methyl-3-oxopropanoate + CoA + NAD+ => CO2 + NADH + Propanoyl-CoA | cytosol | 1.2.1.27 | k141_14_288 | -
THRD_L: L-threonine deaminase | L-Threonine => 2-Oxobutanoate + Ammonium | cytosol | 4.3.1.19 | k141_10_17 or k141_38_72 or k141_9_2 | -
ilvg: Isoleucine biosynthesi step i | 2-Oxobutanoate + Hydroxy ethyl Thiamin diphosphate => (S)-2-Aceto-2-hydroxybutanoate + Thiamine diphosphate | cytosol | - | k141_38_72 | -

Genes: k141_38_72, k141_44_36, k141_9_239, k141_9_2, k141_12_75, k141_9_151, k141_14_99, k141_9_215, k141_9_89, k141_9_90, k141_14_250, k141_27_34, k141_5_36, k141_14_288, k141_10_17, k141_38_236